Cardiolipin Biosynthesis CL(18:4(6Z,9Z,12Z,15Z)/14:0/20:3(11Z,14Z,17Z)/22:6(4Z,7Z,10Z,13Z,16Z,19Z)) (SMP0218976)

Organism: Homo sapiens
Category: Metabolite Pathway / Metabolic

Description:
Cardiolipin (CL) is an important component of the inner mitochondrial membrane where it constitutes about 20% of the total lipid composition. It is essential for the optimal function of numerous enzymes that are involved in mitochondrial energy metabolism (Wikipedia). Cardiolipin biosynthesis occurs mainly in the mitochondria, but there also exists an alternative synthesis route for CDP-diacylglycerol that takes place in the endoplasmic reticulum. This second route may supplement this pathway. All membrane-localized enzymes are coloured dark green in the image. First, dihydroxyacetone phosphate (or glycerone phosphate) from glycolysis is used by the cytosolic enzyme glycerol-3-phosphate dehydrogenase [NAD(+)] to synthesize sn-glycerol 3-phosphate. Second, the mitochondrial outer membrane enzyme glycerol-3-phosphate acyltransferase esterifies an acyl-group to the sn-1 position of sn-glycerol 3-phosphate to form 1-acyl-sn-glycerol 3-phosphate (lysophosphatidic acid or LPA). Third, the enzyme 1-acyl-sn-glycerol-3-phosphate acyltransferase converts LPA into phosphatidic acid (PA or 1,2-diacyl-sn-glycerol 3-phosphate) by esterifying an acyl-group to the sn-2 position of the glycerol backbone. PA is then transferred to the inner mitochondrial membrane to continue cardiolipin synthesis. Fourth, magnesium-dependent phosphatidate cytidylyltransferase catalyzes the conversion of PA into CDP-diacylglycerol. Fifth, CDP-diacylglycerol--glycerol-3-phosphate 3-phosphatidyltransferase synthesizes phosphatidylglycerophosphate (PGP). Sixth, phosphatidylglycerophosphatase and protein-tyrosine phosphatase dephosphorylates PGP to form phosphatidylglycerol (PG). Last, cardiolipin synthase catalyzes the synthesis of cardiolipin by transferring a phosphatidyl group from a second CDP-diacylglycerol to PG. It requires a divalent metal cation cofactor.

Proteins:
Glycerol-3-phosphate dehydrogenase [NAD(+)], cytoplasmic (GPD1, P21695); 1-Acyl-sn-glycerol-3-phosphate acyltransferase epsilon (AGPAT5, Q9NUQ2); Phosphatidate cytidylyltransferase 2 (CDS2, O95674); CDP-diacylglycerol--glycerol-3-phosphate 3-phosphatidyltransferase, mitochondrial (PGS1, Q32NB8); Phosphatidylglycerophosphatase and protein-tyrosine phosphatase 1 (PTPMT1, Q8WUK0); Cardiolipin synthase (CRLS1, Q9UJA2); Glycerol-3-phosphate acyltransferase

Genes in the diagram:
GPAM

Metabolites:
Coenzyme A; Cytidine monophosphate; Cytidine triphosphate; Dihydroxyacetone phosphate; Glycerol 3-phosphate; Hydrogen Ion; LysoPA(18:4(6Z,9Z,12Z,15Z)/0:0); NAD; NADH; PA(18:4(6Z,9Z,12Z,15Z)/14:0); PG(16:0/16:0); Phosphate; Pyrophosphate; Stearidonoyl-CoA; Tetradecanoyl-CoA ; Water

Reactions among these elements:
1. Dihydroxyacetone phosphate + NADH => Glycerol 3-phosphate + NAD; catalyst: Glycerol-3-phosphate dehydrogenase [NAD(+)], cytoplasmic (GPD1)
2. Stearidonoyl-CoA + Glycerol 3-phosphate => Coenzyme A + LysoPA(18:4(6Z,9Z,12Z,15Z)/0:0); catalyst: Glycerol-3-phosphate acyltransferase (GPAM)

References:
PMID 16678169, PMID 21173190, PMID 22409430, PMID 18238778, PMID 16460752, PMID 24549054, PMID 7772607, PMID 14702039, PMID 17974005